Cardiolipin Biosynthesis CL(13:0/14:0/15:0/18:0) (SMP0225521)

Organism: Homo sapiens
Category: Metabolite Pathway / Metabolic

Summary:
Cardiolipin (CL) is an important component of the inner mitochondrial membrane where it constitutes about 20% of the total lipid composition. It is essential for the optimal function of numerous enzymes that are involved in mitochondrial energy metabolism (Wikipedia). Cardiolipin biosynthesis occurs mainly in the mitochondria, but there also exists an alternative synthesis route for CDP-diacylglycerol that takes place in the endoplasmic reticulum. This second route may supplement this pathway. All membrane-localized enzymes are coloured dark green in the image. First, dihydroxyacetone phosphate (or glycerone phosphate) from glycolysis is used by the cytosolic enzyme glycerol-3-phosphate dehydrogenase [NAD(+)] to synthesize sn-glycerol 3-phosphate. Second, the mitochondrial outer membrane enzyme glycerol-3-phosphate acyltransferase esterifies an acyl-group to the sn-1 position of sn-glycerol 3-phosphate to form 1-acyl-sn-glycerol 3-phosphate (lysophosphatidic acid or LPA). Third, the enzyme 1-acyl-sn-glycerol-3-phosphate acyltransferase converts LPA into phosphatidic acid (PA or 1,2-diacyl-sn-glycerol 3-phosphate) by esterifying an acyl-group to the sn-2 position of the glycerol backbone. PA is then transferred to the inner mitochondrial membrane to continue cardiolipin synthesis. Fourth, magnesium-dependent phosphatidate cytidylyltransferase catalyzes the conversion of PA into CDP-diacylglycerol. Fifth, CDP-diacylglycerol--glycerol-3-phosphate 3-phosphatidyltransferase synthesizes phosphatidylglycerophosphate (PGP). Sixth, phosphatidylglycerophosphatase and protein-tyrosine phosphatase dephosphorylates PGP to form phosphatidylglycerol (PG). Last, cardiolipin synthase catalyzes the synthesis of cardiolipin by transferring a phosphatidyl group from a second CDP-diacylglycerol to PG. It requires a divalent metal cation cofactor.

Proteins:
Glycerol-3-phosphate dehydrogenase [NAD(+)], cytoplasmic (GPD1, P21695); 1-Acyl-sn-glycerol-3-phosphate acyltransferase epsilon (AGPAT5, Q9NUQ2); Phosphatidate cytidylyltransferase 2 (CDS2, O95674); CDP-diacylglycerol--glycerol-3-phosphate 3-phosphatidyltransferase, mitochondrial (PGS1, Q32NB8); Phosphatidylglycerophosphatase and protein-tyrosine phosphatase 1 (PTPMT1, Q8WUK0); Cardiolipin synthase (CRLS1, Q9UJA2); Glycerol-3-phosphate acyltransferase

Genes in the diagram:
GPAM

Metabolites:
CDP-DG(15:0/18:0); Coenzyme A; Cytidine monophosphate; Cytidine triphosphate; Dihydroxyacetone phosphate; Glycerol 3-phosphate; Hydrogen Ion; NAD; NADH; PG(16:0/16:0); Phosphate; Pyrophosphate; Tetradecanoyl-CoA ; Tridecanoyl-CoA; Water

Reactions among these elements:
1. Dihydroxyacetone phosphate + NADH => Glycerol 3-phosphate + NAD; catalysed by Glycerol-3-phosphate dehydrogenase [NAD(+)], cytoplasmic (GPD1)

References:
PMID 16678169, PMID 21173190, PMID 22409430, PMID 18238778, PMID 16460752, PMID 24549054, PMID 7772607, PMID 14702039, PMID 17974005